Glycerol-3-phosphate dehydrogenase [NAD(+)], cytoplasmic (gene GPD1, UniProt P21695, HMDBP00837, locus 12q12-q13); also called GPD-C, GPDH-C (part 130 of 162)

Organism: Homo sapiens

Pathways
De Novo Triacylglycerol Biosynthesis TG(22:0/20:4(8Z,11Z,14Z,17Z)/18:3(6Z,9Z,12Z)) (SMP19995); De Novo Triacylglycerol Biosynthesis TG(22:0/20:4(8Z,11Z,14Z,17Z)/18:3(9Z,12Z,15Z)) (SMP20000); De Novo Triacylglycerol Biosynthesis TG(22:0/20:4(8Z,11Z,14Z,17Z)/18:4(6Z,9Z,12Z,15Z)) (SMP20001); De Novo Triacylglycerol Biosynthesis TG(22:0/20:4(8Z,11Z,14Z,17Z)/20:1(11Z)) (SMP19990); De Novo Triacylglycerol Biosynthesis TG(22:0/20:4(8Z,11Z,14Z,17Z)/20:2(11Z,14Z)) (SMP36261); De Novo Triacylglycerol Biosynthesis TG(22:0/20:4(8Z,11Z,14Z,17Z)/20:3(5Z,8Z,11Z)) (SMP19991); De Novo Triacylglycerol Biosynthesis TG(22:0/20:4(8Z,11Z,14Z,17Z)/20:3(8Z,11Z,14Z)) (SMP36262); De Novo Triacylglycerol Biosynthesis TG(22:0/20:4(8Z,11Z,14Z,17Z)/20:4(5Z,8Z,11Z,14Z)) (SMP19996); De Novo Triacylglycerol Biosynthesis TG(22:0/20:4(8Z,11Z,14Z,17Z)/20:4(8Z,11Z,14Z,17Z)) (SMP20002); De Novo Triacylglycerol Biosynthesis TG(22:0/20:4(8Z,11Z,14Z,17Z)/20:5(5Z,8Z,11Z,14Z,17Z)) (SMP20003); De Novo Triacylglycerol Biosynthesis TG(22:0/20:4(8Z,11Z,14Z,17Z)/22:0) (SMP19984); De Novo Triacylglycerol Biosynthesis TG(22:0/20:4(8Z,11Z,14Z,17Z)/22:1(13Z)) (SMP19992); De Novo Triacylglycerol Biosynthesis TG(22:0/20:4(8Z,11Z,14Z,17Z)/22:2(13Z,16Z)) (SMP19997); De Novo Triacylglycerol Biosynthesis TG(22:0/20:4(8Z,11Z,14Z,17Z)/22:4(7Z,10Z,13Z,16Z)) (SMP19998); De Novo Triacylglycerol Biosynthesis TG(22:0/20:4(8Z,11Z,14Z,17Z)/22:5(4Z,7Z,10Z,13Z,16Z)) (SMP19999); De Novo Triacylglycerol Biosynthesis TG(22:0/20:4(8Z,11Z,14Z,17Z)/22:5(7Z,10Z,13Z,16Z,19Z)) (SMP20004); De Novo Triacylglycerol Biosynthesis TG(22:0/20:4(8Z,11Z,14Z,17Z)/22:6(4Z,7Z,10Z,13Z,16Z,19Z)) (SMP20005); De Novo Triacylglycerol Biosynthesis TG(22:0/20:4(8Z,11Z,14Z,17Z)/24:0) (SMP19985); De Novo Triacylglycerol Biosynthesis TG(22:0/20:4(8Z,11Z,14Z,17Z)/24:1(15Z)) (SMP19993); De Novo Triacylglycerol Biosynthesis TG(22:0/20:5(5Z,8Z,11Z,14Z,17Z)/14:1(9Z)) (SMP20008); De Novo Triacylglycerol Biosynthesis TG(22:0/20:5(5Z,8Z,11Z,14Z,17Z)/16:1(9Z)) (SMP20009); De Novo Triacylglycerol Biosynthesis TG(22:0/20:5(5Z,8Z,11Z,14Z,17Z)/18:1(11Z)) (SMP20010); De Novo Triacylglycerol Biosynthesis TG(22:0/20:5(5Z,8Z,11Z,14Z,17Z)/18:1(9Z)) (SMP20011); De Novo Triacylglycerol Biosynthesis TG(22:0/20:5(5Z,8Z,11Z,14Z,17Z)/18:2(9Z,12Z)) (SMP20016); De Novo Triacylglycerol Biosynthesis TG(22:0/20:5(5Z,8Z,11Z,14Z,17Z)/18:3(6Z,9Z,12Z)) (SMP20017); De Novo Triacylglycerol Biosynthesis TG(22:0/20:5(5Z,8Z,11Z,14Z,17Z)/18:3(9Z,12Z,15Z)) (SMP20022); De Novo Triacylglycerol Biosynthesis TG(22:0/20:5(5Z,8Z,11Z,14Z,17Z)/18:4(6Z,9Z,12Z,15Z)) (SMP20023); De Novo Triacylglycerol Biosynthesis TG(22:0/20:5(5Z,8Z,11Z,14Z,17Z)/20:1(11Z)) (SMP20012); De Novo Triacylglycerol Biosynthesis TG(22:0/20:5(5Z,8Z,11Z,14Z,17Z)/20:2(11Z,14Z)) (SMP36263); De Novo Triacylglycerol Biosynthesis TG(22:0/20:5(5Z,8Z,11Z,14Z,17Z)/20:3(5Z,8Z,11Z)) (SMP20013); De Novo Triacylglycerol Biosynthesis TG(22:0/20:5(5Z,8Z,11Z,14Z,17Z)/20:3(8Z,11Z,14Z)) (SMP36264); De Novo Triacylglycerol Biosynthesis TG(22:0/20:5(5Z,8Z,11Z,14Z,17Z)/20:4(5Z,8Z,11Z,14Z)) (SMP20018); De Novo Triacylglycerol Biosynthesis TG(22:0/20:5(5Z,8Z,11Z,14Z,17Z)/20:4(8Z,11Z,14Z,17Z)) (SMP20024); De Novo Triacylglycerol Biosynthesis TG(22:0/20:5(5Z,8Z,11Z,14Z,17Z)/20:5(5Z,8Z,11Z,14Z,17Z)) (SMP20025); De Novo Triacylglycerol Biosynthesis TG(22:0/20:5(5Z,8Z,11Z,14Z,17Z)/22:0) (SMP20006); De Novo Triacylglycerol Biosynthesis TG(22:0/20:5(5Z,8Z,11Z,14Z,17Z)/22:1(13Z)) (SMP20014); De Novo Triacylglycerol Biosynthesis TG(22:0/20:5(5Z,8Z,11Z,14Z,17Z)/22:2(13Z,16Z)) (SMP20019); De Novo Triacylglycerol Biosynthesis TG(22:0/20:5(5Z,8Z,11Z,14Z,17Z)/22:4(7Z,10Z,13Z,16Z)) (SMP20020); De Novo Triacylglycerol Biosynthesis TG(22:0/20:5(5Z,8Z,11Z,14Z,17Z)/22:5(4Z,7Z,10Z,13Z,16Z)) (SMP20021); De Novo Triacylglycerol Biosynthesis TG(22:0/20:5(5Z,8Z,11Z,14Z,17Z)/22:5(7Z,10Z,13Z,16Z,19Z)) (SMP20026); De Novo Triacylglycerol Biosynthesis TG(22:0/20:5(5Z,8Z,11Z,14Z,17Z)/22:6(4Z,7Z,10Z,13Z,16Z,19Z)) (SMP20027); De Novo Triacylglycerol Biosynthesis TG(22:0/20:5(5Z,8Z,11Z,14Z,17Z)/24:0) (SMP20007); De Novo Triacylglycerol Biosynthesis TG(22:0/20:5(5Z,8Z,11Z,14Z,17Z)/24:1(15Z)) (SMP20015); De Novo Triacylglycerol Biosynthesis TG(22:0/21:0/10:0) (SMP26492); De Novo Triacylglycerol Biosynthesis TG(22:0/21:0/12:0) (SMP26618); De Novo Triacylglycerol Biosynthesis TG(22:0/21:0/13:0) (SMP26558); De Novo Triacylglycerol Biosynthesis TG(22:0/21:0/14:0) (SMP26497); De Novo Triacylglycerol Biosynthesis TG(22:0/21:0/15:0) (SMP26625); De Novo Triacylglycerol Biosynthesis TG(22:0/21:0/16:0) (SMP26575); De Novo Triacylglycerol Biosynthesis TG(22:0/21:0/17:0) (SMP26567); De Novo Triacylglycerol Biosynthesis TG(22:0/21:0/18:0) (SMP26632); De Novo Triacylglycerol Biosynthesis TG(22:0/21:0/19:0) (SMP26633); De Novo Triacylglycerol Biosynthesis TG(22:0/21:0/20:0) (SMP26635); De Novo Triacylglycerol Biosynthesis TG(22:0/21:0/21:0) (SMP26634); De Novo Triacylglycerol Biosynthesis TG(22:0/21:0/8:0) (SMP26483); De Novo Triacylglycerol Biosynthesis TG(22:0/21:0/a-13:0) (SMP36265); De Novo Triacylglycerol Biosynthesis TG(22:0/21:0/a-15:0) (SMP36266); De Novo Triacylglycerol Biosynthesis TG(22:0/21:0/a-17:0) (SMP36267); De Novo Triacylglycerol Biosynthesis TG(22:0/21:0/a-21:0) (SMP36268); De Novo Triacylglycerol Biosynthesis TG(22:0/21:0/a-25:0) (SMP36269); De Novo Triacylglycerol Biosynthesis TG(22:0/21:0/i-12:0) (SMP36270); De Novo Triacylglycerol Biosynthesis TG(22:0/21:0/i-13:0) (SMP36271); De Novo Triacylglycerol Biosynthesis TG(22:0/21:0/i-14:0) (SMP36272); De Novo Triacylglycerol Biosynthesis TG(22:0/21:0/i-15:0) (SMP36273); De Novo Triacylglycerol Biosynthesis TG(22:0/21:0/i-16:0) (SMP36274); De Novo Triacylglycerol Biosynthesis TG(22:0/21:0/i-17:0) (SMP36275); De Novo Triacylglycerol Biosynthesis TG(22:0/21:0/i-18:0) (SMP36276); De Novo Triacylglycerol Biosynthesis TG(22:0/21:0/i-19:0) (SMP36277); De Novo Triacylglycerol Biosynthesis TG(22:0/21:0/i-20:0) (SMP36278); De Novo Triacylglycerol Biosynthesis TG(22:0/21:0/i-21:0) (SMP36279); De Novo Triacylglycerol Biosynthesis TG(22:0/21:0/i-22:0) (SMP36280); De Novo Triacylglycerol Biosynthesis TG(22:0/21:0/i-24:0) (SMP36281); De Novo Triacylglycerol Biosynthesis TG(22:0/22:0/10:0) (SMP26527); De Novo Triacylglycerol Biosynthesis TG(22:0/22:0/12:0) (SMP26572); De Novo Triacylglycerol Biosynthesis TG(22:0/22:0/13:0) (SMP26559); De Novo Triacylglycerol Biosynthesis TG(22:0/22:0/14:0) (SMP26528); De Novo Triacylglycerol Biosynthesis TG(22:0/22:0/14:1(9Z)) (SMP19590); De Novo Triacylglycerol Biosynthesis TG(22:0/22:0/15:0) (SMP26520); De Novo Triacylglycerol Biosynthesis TG(22:0/22:0/16:0) (SMP26502); De Novo Triacylglycerol Biosynthesis TG(22:0/22:0/16:1(9Z)) (SMP19591); De Novo Triacylglycerol Biosynthesis TG(22:0/22:0/17:0) (SMP26580); De Novo Triacylglycerol Biosynthesis TG(22:0/22:0/18:0) (SMP26535); De Novo Triacylglycerol Biosynthesis TG(22:0/22:0/18:1(11Z)) (SMP19592); De Novo Triacylglycerol Biosynthesis TG(22:0/22:0/18:1(9Z)) (SMP19593); De Novo Triacylglycerol Biosynthesis TG(22:0/22:0/18:2(9Z,12Z)) (SMP19598); De Novo Triacylglycerol Biosynthesis TG(22:0/22:0/18:3(6Z,9Z,12Z)) (SMP19599); De Novo Triacylglycerol Biosynthesis TG(22:0/22:0/18:3(9Z,12Z,15Z)) (SMP19604); De Novo Triacylglycerol Biosynthesis TG(22:0/22:0/18:4(6Z,9Z,12Z,15Z)) (SMP19605); De Novo Triacylglycerol Biosynthesis TG(22:0/22:0/19:0) (SMP26512); De Novo Triacylglycerol Biosynthesis TG(22:0/22:0/20:0) (SMP26611); De Novo Triacylglycerol Biosynthesis TG(22:0/22:0/20:1(11Z)) (SMP19594); De Novo Triacylglycerol Biosynthesis TG(22:0/22:0/20:2(11Z,14Z)) (SMP36282); De Novo Triacylglycerol Biosynthesis TG(22:0/22:0/20:3(5Z,8Z,11Z)) (SMP19595); De Novo Triacylglycerol Biosynthesis TG(22:0/22:0/20:3(8Z,11Z,14Z)) (SMP36283); De Novo Triacylglycerol Biosynthesis TG(22:0/22:0/20:4(5Z,8Z,11Z,14Z)) (SMP19600); De Novo Triacylglycerol Biosynthesis TG(22:0/22:0/20:4(8Z,11Z,14Z,17Z)) (SMP19606); De Novo Triacylglycerol Biosynthesis TG(22:0/22:0/20:5(5Z,8Z,11Z,14Z,17Z)) (SMP19607); De Novo Triacylglycerol Biosynthesis TG(22:0/22:0/21:0) (SMP26631); De Novo Triacylglycerol Biosynthesis TG(22:0/22:0/22:0) (SMP19588); De Novo Triacylglycerol Biosynthesis TG(22:0/22:0/22:1(13Z)) (SMP19596); De Novo Triacylglycerol Biosynthesis TG(22:0/22:0/22:2(13Z,16Z)) (SMP19601); De Novo Triacylglycerol Biosynthesis TG(22:0/22:0/22:4(7Z,10Z,13Z,16Z)) (SMP19602); De Novo Triacylglycerol Biosynthesis TG(22:0/22:0/22:5(4Z,7Z,10Z,13Z,16Z)) (SMP19603); De Novo Triacylglycerol Biosynthesis TG(22:0/22:0/22:5(7Z,10Z,13Z,16Z,19Z)) (SMP19608); De Novo Triacylglycerol Biosynthesis TG(22:0/22:0/22:6(4Z,7Z,10Z,13Z,16Z,19Z)) (SMP19609); De Novo Triacylglycerol Biosynthesis TG(22:0/22:0/24:0) (SMP19589); De Novo Triacylglycerol Biosynthesis TG(22:0/22:0/24:1(15Z)) (SMP19597); De Novo Triacylglycerol Biosynthesis TG(22:0/22:0/8:0) (SMP26613); De Novo Triacylglycerol Biosynthesis TG(22:0/22:0/a-13:0) (SMP36284); De Novo Triacylglycerol Biosynthesis TG(22:0/22:0/a-15:0) (SMP36285); De Novo Triacylglycerol Biosynthesis TG(22:0/22:0/a-17:0) (SMP36286); De Novo Triacylglycerol Biosynthesis TG(22:0/22:0/a-21:0) (SMP36287); De Novo Triacylglycerol Biosynthesis TG(22:0/22:0/a-25:0) (SMP36288); De Novo Triacylglycerol Biosynthesis TG(22:0/22:0/i-12:0) (SMP36289); De Novo Triacylglycerol Biosynthesis TG(22:0/22:0/i-13:0) (SMP36290); De Novo Triacylglycerol Biosynthesis TG(22:0/22:0/i-14:0) (SMP36291); De Novo Triacylglycerol Biosynthesis TG(22:0/22:0/i-15:0) (SMP36292); De Novo Triacylglycerol Biosynthesis TG(22:0/22:0/i-16:0) (SMP36293); De Novo Triacylglycerol Biosynthesis TG(22:0/22:0/i-17:0) (SMP36294); De Novo Triacylglycerol Biosynthesis TG(22:0/22:0/i-18:0) (SMP36295); De Novo Triacylglycerol Biosynthesis TG(22:0/22:0/i-19:0) (SMP36296); De Novo Triacylglycerol Biosynthesis TG(22:0/22:0/i-20:0) (SMP36297); De Novo Triacylglycerol Biosynthesis TG(22:0/22:0/i-21:0) (SMP36298); De Novo Triacylglycerol Biosynthesis TG(22:0/22:0/i-22:0) (SMP36299); De Novo Triacylglycerol Biosynthesis TG(22:0/22:0/i-24:0) (SMP36300); De Novo Triacylglycerol Biosynthesis TG(22:0/22:1(13Z)/14:1(9Z)) (SMP19766); De Novo Triacylglycerol Biosynthesis TG(22:0/22:1(13Z)/16:1(9Z)) (SMP19767); De Novo Triacylglycerol Biosynthesis TG(22:0/22:1(13Z)/18:1(11Z)) (SMP19768); De Novo Triacylglycerol Biosynthesis TG(22:0/22:1(13Z)/18:1(9Z)) (SMP19769); De Novo Triacylglycerol Biosynthesis TG(22:0/22:1(13Z)/18:2(9Z,12Z)) (SMP19774); De Novo Triacylglycerol Biosynthesis TG(22:0/22:1(13Z)/18:3(6Z,9Z,12Z)) (SMP19775); De Novo Triacylglycerol Biosynthesis TG(22:0/22:1(13Z)/18:3(9Z,12Z,15Z)) (SMP19780); De Novo Triacylglycerol Biosynthesis TG(22:0/22:1(13Z)/18:4(6Z,9Z,12Z,15Z)) (SMP19781); De Novo Triacylglycerol Biosynthesis TG(22:0/22:1(13Z)/20:1(11Z)) (SMP19770); De Novo Triacylglycerol Biosynthesis TG(22:0/22:1(13Z)/20:2(11Z,14Z)) (SMP36301); De Novo Triacylglycerol Biosynthesis TG(22:0/22:1(13Z)/20:3(5Z,8Z,11Z)) (SMP19771); De Novo Triacylglycerol Biosynthesis TG(22:0/22:1(13Z)/20:3(8Z,11Z,14Z)) (SMP36302); De Novo Triacylglycerol Biosynthesis TG(22:0/22:1(13Z)/20:4(5Z,8Z,11Z,14Z)) (SMP19776); De Novo Triacylglycerol Biosynthesis TG(22:0/22:1(13Z)/20:4(8Z,11Z,14Z,17Z)) (SMP19782); De Novo Triacylglycerol Biosynthesis TG(22:0/22:1(13Z)/20:5(5Z,8Z,11Z,14Z,17Z)) (SMP19783); De Novo Triacylglycerol Biosynthesis TG(22:0/22:1(13Z)/22:0) (SMP19764); De Novo Triacylglycerol Biosynthesis TG(22:0/22:1(13Z)/22:1(13Z)) (SMP19772); De Novo Triacylglycerol Biosynthesis TG(22:0/22:1(13Z)/22:2(13Z,16Z)) (SMP19777); De Novo Triacylglycerol Biosynthesis TG(22:0/22:1(13Z)/22:4(7Z,10Z,13Z,16Z)) (SMP19778); De Novo Triacylglycerol Biosynthesis TG(22:0/22:1(13Z)/22:5(4Z,7Z,10Z,13Z,16Z)) (SMP19779); De Novo Triacylglycerol Biosynthesis TG(22:0/22:1(13Z)/22:5(7Z,10Z,13Z,16Z,19Z)) (SMP19784); De Novo Triacylglycerol Biosynthesis TG(22:0/22:1(13Z)/22:6(4Z,7Z,10Z,13Z,16Z,19Z)) (SMP19785); De Novo Triacylglycerol Biosynthesis TG(22:0/22:1(13Z)/24:0) (SMP19765); De Novo Triacylglycerol Biosynthesis TG(22:0/22:1(13Z)/24:1(15Z)) (SMP19773); De Novo Triacylglycerol Biosynthesis TG(22:0/22:2(13Z,16Z)/14:1(9Z)) (SMP19876); De Novo Triacylglycerol Biosynthesis TG(22:0/22:2(13Z,16Z)/16:1(9Z)) (SMP19877); De Novo Triacylglycerol Biosynthesis TG(22:0/22:2(13Z,16Z)/18:1(11Z)) (SMP19878); De Novo Triacylglycerol Biosynthesis TG(22:0/22:2(13Z,16Z)/18:1(9Z)) (SMP19879); De Novo Triacylglycerol Biosynthesis TG(22:0/22:2(13Z,16Z)/18:2(9Z,12Z)) (SMP19884); De Novo Triacylglycerol Biosynthesis TG(22:0/22:2(13Z,16Z)/18:3(6Z,9Z,12Z)) (SMP19885); De Novo Triacylglycerol Biosynthesis TG(22:0/22:2(13Z,16Z)/18:3(9Z,12Z,15Z)) (SMP19890); De Novo Triacylglycerol Biosynthesis TG(22:0/22:2(13Z,16Z)/18:4(6Z,9Z,12Z,15Z)) (SMP19891); De Novo Triacylglycerol Biosynthesis TG(22:0/22:2(13Z,16Z)/20:1(11Z)) (SMP19880); De Novo Triacylglycerol Biosynthesis TG(22:0/22:2(13Z,16Z)/20:2(11Z,14Z)) (SMP36303); De Novo Triacylglycerol Biosynthesis TG(22:0/22:2(13Z,16Z)/20:3(5Z,8Z,11Z)) (SMP19881); De Novo Triacylglycerol Biosynthesis TG(22:0/22:2(13Z,16Z)/20:3(8Z,11Z,14Z)) (SMP36304); De Novo Triacylglycerol Biosynthesis TG(22:0/22:2(13Z,16Z)/20:4(5Z,8Z,11Z,14Z)) (SMP19886); De Novo Triacylglycerol Biosynthesis TG(22:0/22:2(13Z,16Z)/20:4(8Z,11Z,14Z,17Z)) (SMP19892); De Novo Triacylglycerol Biosynthesis TG(22:0/22:2(13Z,16Z)/20:5(5Z,8Z,11Z,14Z,17Z)) (SMP19893); De Novo Triacylglycerol Biosynthesis TG(22:0/22:2(13Z,16Z)/22:0) (SMP19874); De Novo Triacylglycerol Biosynthesis TG(22:0/22:2(13Z,16Z)/22:1(13Z)) (SMP19882); De Novo Triacylglycerol Biosynthesis TG(22:0/22:2(13Z,16Z)/22:2(13Z,16Z)) (SMP19887); De Novo Triacylglycerol Biosynthesis TG(22:0/22:2(13Z,16Z)/22:4(7Z,10Z,13Z,16Z)) (SMP19888); De Novo Triacylglycerol Biosynthesis TG(22:0/22:2(13Z,16Z)/22:5(4Z,7Z,10Z,13Z,16Z)) (SMP19889); De Novo Triacylglycerol Biosynthesis TG(22:0/22:2(13Z,16Z)/22:5(7Z,10Z,13Z,16Z,19Z)) (SMP19894); De Novo Triacylglycerol Biosynthesis TG(22:0/22:2(13Z,16Z)/22:6(4Z,7Z,10Z,13Z,16Z,19Z)) (SMP19895); De Novo Triacylglycerol Biosynthesis TG(22:0/22:2(13Z,16Z)/24:0) (SMP19875); De Novo Triacylglycerol Biosynthesis TG(22:0/22:2(13Z,16Z)/24:1(15Z)) (SMP19883); De Novo Triacylglycerol Biosynthesis TG(22:0/22:4(7Z,10Z,13Z,16Z)/14:1(9Z)) (SMP19898); De Novo Triacylglycerol Biosynthesis TG(22:0/22:4(7Z,10Z,13Z,16Z)/16:1(9Z)) (SMP19899); De Novo Triacylglycerol Biosynthesis TG(22:0/22:4(7Z,10Z,13Z,16Z)/18:1(11Z)) (SMP19900); De Novo Triacylglycerol Biosynthesis TG(22:0/22:4(7Z,10Z,13Z,16Z)/18:1(9Z)) (SMP19901); De Novo Triacylglycerol Biosynthesis TG(22:0/22:4(7Z,10Z,13Z,16Z)/18:2(9Z,12Z)) (SMP19906); De Novo Triacylglycerol Biosynthesis TG(22:0/22:4(7Z,10Z,13Z,16Z)/18:3(6Z,9Z,12Z)) (SMP19907); De Novo Triacylglycerol Biosynthesis TG(22:0/22:4(7Z,10Z,13Z,16Z)/18:3(9Z,12Z,15Z)) (SMP19912); De Novo Triacylglycerol Biosynthesis TG(22:0/22:4(7Z,10Z,13Z,16Z)/18:4(6Z,9Z,12Z,15Z)) (SMP19913); De Novo Triacylglycerol Biosynthesis TG(22:0/22:4(7Z,10Z,13Z,16Z)/20:1(11Z)) (SMP19902); De Novo Triacylglycerol Biosynthesis TG(22:0/22:4(7Z,10Z,13Z,16Z)/20:2(11Z,14Z)) (SMP36305); De Novo Triacylglycerol Biosynthesis TG(22:0/22:4(7Z,10Z,13Z,16Z)/20:3(5Z,8Z,11Z)) (SMP19903); De Novo Triacylglycerol Biosynthesis TG(22:0/22:4(7Z,10Z,13Z,16Z)/20:3(8Z,11Z,14Z)) (SMP36306); De Novo Triacylglycerol Biosynthesis TG(22:0/22:4(7Z,10Z,13Z,16Z)/20:4(5Z,8Z,11Z,14Z)) (SMP19908); De Novo Triacylglycerol Biosynthesis TG(22:0/22:4(7Z,10Z,13Z,16Z)/20:4(8Z,11Z,14Z,17Z)) (SMP19914); De Novo Triacylglycerol Biosynthesis TG(22:0/22:4(7Z,10Z,13Z,16Z)/20:5(5Z,8Z,11Z,14Z,17Z)) (SMP19915); De Novo Triacylglycerol Biosynthesis TG(22:0/22:4(7Z,10Z,13Z,16Z)/22:0) (SMP19896); De Novo Triacylglycerol Biosynthesis TG(22:0/22:4(7Z,10Z,13Z,16Z)/22:1(13Z)) (SMP19904); De Novo Triacylglycerol Biosynthesis TG(22:0/22:4(7Z,10Z,13Z,16Z)/22:2(13Z,16Z)) (SMP19909); De Novo Triacylglycerol Biosynthesis TG(22:0/22:4(7Z,10Z,13Z,16Z)/22:4(7Z,10Z,13Z,16Z)) (SMP19910); De Novo Triacylglycerol Biosynthesis TG(22:0/22:4(7Z,10Z,13Z,16Z)/22:5(4Z,7Z,10Z,13Z,16Z)) (SMP19911); De Novo Triacylglycerol Biosynthesis TG(22:0/22:4(7Z,10Z,13Z,16Z)/22:5(7Z,10Z,13Z,16Z,19Z)) (SMP19916); De Novo Triacylglycerol Biosynthesis TG(22:0/22:4(7Z,10Z,13Z,16Z)/22:6(4Z,7Z,10Z,13Z,16Z,19Z)) (SMP19917); De Novo Triacylglycerol Biosynthesis TG(22:0/22:4(7Z,10Z,13Z,16Z)/24:0) (SMP19897); De Novo Triacylglycerol Biosynthesis TG(22:0/22:4(7Z,10Z,13Z,16Z)/24:1(15Z)) (SMP19905); De Novo Triacylglycerol Biosynthesis TG(22:0/22:5(4Z,7Z,10Z,13Z,16Z)/14:1(9Z)) (SMP19920); De Novo Triacylglycerol Biosynthesis TG(22:0/22:5(4Z,7Z,10Z,13Z,16Z)/16:1(9Z)) (SMP19921); De Novo Triacylglycerol Biosynthesis TG(22:0/22:5(4Z,7Z,10Z,13Z,16Z)/18:1(11Z)) (SMP19922); De Novo Triacylglycerol Biosynthesis TG(22:0/22:5(4Z,7Z,10Z,13Z,16Z)/18:1(9Z)) (SMP19923); De Novo Triacylglycerol Biosynthesis TG(22:0/22:5(4Z,7Z,10Z,13Z,16Z)/18:2(9Z,12Z)) (SMP19928); De Novo Triacylglycerol Biosynthesis TG(22:0/22:5(4Z,7Z,10Z,13Z,16Z)/18:3(6Z,9Z,12Z)) (SMP19929); De Novo Triacylglycerol Biosynthesis TG(22:0/22:5(4Z,7Z,10Z,13Z,16Z)/18:3(9Z,12Z,15Z)) (SMP19934); De Novo Triacylglycerol Biosynthesis TG(22:0/22:5(4Z,7Z,10Z,13Z,16Z)/18:4(6Z,9Z,12Z,15Z)) (SMP19935); De Novo Triacylglycerol Biosynthesis TG(22:0/22:5(4Z,7Z,10Z,13Z,16Z)/20:1(11Z)) (SMP19924); De Novo Triacylglycerol Biosynthesis TG(22:0/22:5(4Z,7Z,10Z,13Z,16Z)/20:2(11Z,14Z)) (SMP36307); De Novo Triacylglycerol Biosynthesis TG(22:0/22:5(4Z,7Z,10Z,13Z,16Z)/20:3(5Z,8Z,11Z)) (SMP19925); De Novo Triacylglycerol Biosynthesis TG(22:0/22:5(4Z,7Z,10Z,13Z,16Z)/20:3(8Z,11Z,14Z)) (SMP36308); De Novo Triacylglycerol Biosynthesis TG(22:0/22:5(4Z,7Z,10Z,13Z,16Z)/20:4(5Z,8Z,11Z,14Z)) (SMP19930); De Novo Triacylglycerol Biosynthesis TG(22:0/22:5(4Z,7Z,10Z,13Z,16Z)/20:4(8Z,11Z,14Z,17Z)) (SMP19936); De Novo Triacylglycerol Biosynthesis TG(22:0/22:5(4Z,7Z,10Z,13Z,16Z)/20:5(5Z,8Z,11Z,14Z,17Z)) (SMP19937); De Novo Triacylglycerol Biosynthesis TG(22:0/22:5(4Z,7Z,10Z,13Z,16Z)/22:0) (SMP19918); De Novo Triacylglycerol Biosynthesis TG(22:0/22:5(4Z,7Z,10Z,13Z,16Z)/22:1(13Z)) (SMP19926); De Novo Triacylglycerol Biosynthesis TG(22:0/22:5(4Z,7Z,10Z,13Z,16Z)/22:2(13Z,16Z)) (SMP19931); De Novo Triacylglycerol Biosynthesis TG(22:0/22:5(4Z,7Z,10Z,13Z,16Z)/22:4(7Z,10Z,13Z,16Z)) (SMP19932); De Novo Triacylglycerol Biosynthesis TG(22:0/22:5(4Z,7Z,10Z,13Z,16Z)/22:5(4Z,7Z,10Z,13Z,16Z)) (SMP19933); De Novo Triacylglycerol Biosynthesis TG(22:0/22:5(4Z,7Z,10Z,13Z,16Z)/22:5(7Z,10Z,13Z,16Z,19Z)) (SMP19938); De Novo Triacylglycerol Biosynthesis TG(22:0/22:5(4Z,7Z,10Z,13Z,16Z)/22:6(4Z,7Z,10Z,13Z,16Z,19Z)) (SMP19939); De Novo Triacylglycerol Biosynthesis TG(22:0/22:5(4Z,7Z,10Z,13Z,16Z)/24:0) (SMP19919); De Novo Triacylglycerol Biosynthesis TG(22:0/22:5(4Z,7Z,10Z,13Z,16Z)/24:1(15Z)) (SMP19927); De Novo Triacylglycerol Biosynthesis TG(22:0/22:5(7Z,10Z,13Z,16Z,19Z)/14:1(9Z)) (SMP20030); De Novo Triacylglycerol Biosynthesis TG(22:0/22:5(7Z,10Z,13Z,16Z,19Z)/16:1(9Z)) (SMP20031); De Novo Triacylglycerol Biosynthesis TG(22:0/22:5(7Z,10Z,13Z,16Z,19Z)/18:1(11Z)) (SMP20032); De Novo Triacylglycerol Biosynthesis TG(22:0/22:5(7Z,10Z,13Z,16Z,19Z)/18:1(9Z)) (SMP20033); De Novo Triacylglycerol Biosynthesis TG(22:0/22:5(7Z,10Z,13Z,16Z,19Z)/18:2(9Z,12Z)) (SMP20038); De Novo Triacylglycerol Biosynthesis TG(22:0/22:5(7Z,10Z,13Z,16Z,19Z)/18:3(6Z,9Z,12Z)) (SMP20039); De Novo Triacylglycerol Biosynthesis TG(22:0/22:5(7Z,10Z,13Z,16Z,19Z)/18:3(9Z,12Z,15Z)) (SMP20044); De Novo Triacylglycerol Biosynthesis TG(22:0/22:5(7Z,10Z,13Z,16Z,19Z)/18:4(6Z,9Z,12Z,15Z)) (SMP20045); De Novo Triacylglycerol Biosynthesis TG(22:0/22:5(7Z,10Z,13Z,16Z,19Z)/20:1(11Z)) (SMP20034); De Novo Triacylglycerol Biosynthesis TG(22:0/22:5(7Z,10Z,13Z,16Z,19Z)/20:2(11Z,14Z)) (SMP36309); De Novo Triacylglycerol Biosynthesis TG(22:0/22:5(7Z,10Z,13Z,16Z,19Z)/20:3(5Z,8Z,11Z)) (SMP20035); De Novo Triacylglycerol Biosynthesis TG(22:0/22:5(7Z,10Z,13Z,16Z,19Z)/20:3(8Z,11Z,14Z)) (SMP36310); De Novo Triacylglycerol Biosynthesis TG(22:0/22:5(7Z,10Z,13Z,16Z,19Z)/20:4(5Z,8Z,11Z,14Z)) (SMP20040); De Novo Triacylglycerol Biosynthesis TG(22:0/22:5(7Z,10Z,13Z,16Z,19Z)/20:4(8Z,11Z,14Z,17Z)) (SMP20046); De Novo Triacylglycerol Biosynthesis TG(22:0/22:5(7Z,10Z,13Z,16Z,19Z)/20:5(5Z,8Z,11Z,14Z,17Z)) (SMP20047); De Novo Triacylglycerol Biosynthesis TG(22:0/22:5(7Z,10Z,13Z,16Z,19Z)/22:0) (SMP20028); De Novo Triacylglycerol Biosynthesis TG(22:0/22:5(7Z,10Z,13Z,16Z,19Z)/22:1(13Z)) (SMP20036); De Novo Triacylglycerol Biosynthesis TG(22:0/22:5(7Z,10Z,13Z,16Z,19Z)/22:2(13Z,16Z)) (SMP20041); De Novo Triacylglycerol Biosynthesis TG(22:0/22:5(7Z,10Z,13Z,16Z,19Z)/22:4(7Z,10Z,13Z,16Z)) (SMP20042)